Pathway: Biosynthesis of cofactors - Clavibacter quasicaliforniensis A4868
KEGG pathway cqs01240
Organism: Clavibacter quasicaliforniensis A4868
Genes are placed on KEGG's reference pathway by orthology. The organism may not use every step.
Only part of this genome's gene assignments is listed here.
Class: Pathway map

Reactions:
L-Glutamate => L-Glutamyl-tRNA(Glu). tRNA(Glu) + L-Glutamate + ATP <=> L-Glutamyl-tRNA(Glu) + Diphosphate + AMP (R05578, EC 6.1.1.17). Catalysed by glutamyl-tRNA synthetase: gltX (NL142_05735).
GTP => 2,5-Diamino-6-(5-phospho-D-ribosylamino)pyrimidin-4(3H)-one. GTP + 4 H2O <=> Formate + 2,5-Diamino-6-(5-phospho-D-ribosylamino)pyrimidin-4(3H)-one + 2 Orthophosphate (R00425, EC 3.5.4.25). Catalysed by 3,4-dihydroxy 2-butanone 4-phosphate synthase / GTP cyclohydrolase II: ribA (NL142_04990).
D-Ribulose 5-phosphate => L-3,4-Dihydroxybutan-2-one 4-phosphate. D-Ribulose 5-phosphate <=> L-3,4-Dihydroxybutan-2-one 4-phosphate + Formate (R07281, EC 4.1.99.12). Catalysed by 3,4-dihydroxy 2-butanone 4-phosphate synthase / GTP cyclohydrolase II: ribA.
6-(Hydroxymethyl)-7,8-dihydropterin => Dihydropteroate. 6-(Hydroxymethyl)-7,8-dihydropterin + 4-Aminobenzoate <=> Dihydropteroate + H2O (R03066, EC 2.5.1.15). Catalysed by dihydropteroate synthase: folP (NL142_04355).
6-Hydroxymethyl-7,8-dihydropterin diphosphate => Dihydropteroate. 6-Hydroxymethyl-7,8-dihydropterin diphosphate + 4-Aminobenzoate <=> Diphosphate + Dihydropteroate (R03067, EC 2.5.1.15). Catalysed by dihydropteroate synthase: folP.
Orotate + 5-Phospho-alpha-D-ribose 1-diphosphate => Orotidine 5'-phosphate. Orotidine 5'-phosphate + Diphosphate <=> Orotate + 5-Phospho-alpha-D-ribose 1-diphosphate (R01870, EC 2.4.2.10). Catalysed by orotate phosphoribosyltransferase: pyrE (NL142_02285).
D-Ribose 5-phosphate + D-Glyceraldehyde 3-phosphate + L-Glutamine => Pyridoxal phosphate. D-Ribose 5-phosphate + D-Glyceraldehyde 3-phosphate + L-Glutamine <=> Pyridoxal phosphate + L-Glutamate + 3 H2O + Orthophosphate (R10089, EC 4.3.3.6). Catalysed by pyridoxal 5'-phosphate synthase pdxS subunit: pdxS (NL142_09555).
Enzyme N6-(dihydrolipoyl)lysine <=> Enzyme N6-(lipoyl)lysine. Enzyme N6-(dihydrolipoyl)lysine + NAD+ <=> Enzyme N6-(lipoyl)lysine + NADH + H+ (R07618, EC 1.8.1.4). Catalysed by dihydrolipoyl dehydrogenase: lpdA (NL142_08655).
L-Methionine => S-Adenosyl-L-methionine. Orthophosphate + Diphosphate + S-Adenosyl-L-methionine <=> ATP + L-Methionine + H2O (R00177, EC 2.5.1.6). Catalysed by S-adenosylmethionine synthetase: metK (NL142_09340).
